One subsystem of Model Exported from COBRA Toolbox (emilpaulitz/PCM), a genome-scale metabolic model of an organism or community that the file does not name: 6 reactions and 3 genes.

1. geranylgeranyl-diphosphate:homogentisate geranylgeranyltransferase, EC 2.5.1.116
   Geranylgeranyl_diphosphate + Homogentisate → CO2, carbon dioxide + Diphosphate, Pyrophosphate + 6-Geranylgeranyl-2-methylbenzene-1,4-diol  (chloroplast)
   Note: Imported from aragem model, gpr from Uniprot

2. S-adenosyl-L-methionine:6-geranylgeranyl-2-methylbenzene-1,4-diol C3-methyltransferase, EC 2.1.1.295
   S-Adenosylmethionine + 6-Geranylgeranyl-2-methylbenzene-1,4-diol ⇌ Adenosylhomocysteine + H+, proton + 6-Geranylgeranyl-2,3-dimethylbenzene-1,4-diol  (chloroplast)
   Genes: At3g63410

3. S-adenosyl-L-methionine:gamma-tocotrienol 5-O-methyltransferase, EC 2.1.1.95
   S-Adenosylmethionine + gamma-Tocotrienol ⇌ Adenosylhomocysteine + H+, proton + alpha-Tocotrienol  (chloroplast)
   Genes: At1g64970

4. S-adenosyl-L-methionine:delta-tocotrienol 5-O-methyltransferase, EC 2.1.1.95
   S-Adenosylmethionine + delta-Tocotrienol ⇌ Adenosylhomocysteine + H+, proton + beta-Tocotrienol  (chloroplast)
   Genes: At1g64970

5. gamma-tocotrienol lyase (decyclizing), EC 5.5.1.24
   gamma-Tocotrienol ⇌ 6-Geranylgeranyl-2,3-dimethylbenzene-1,4-diol  (chloroplast)
   Genes: At4g32770

6. delta-tocotrienol lyase (decyclizing), EC 5.5.1.24
   delta-Tocotrienol ⇌ 6-Geranylgeranyl-2-methylbenzene-1,4-diol  (chloroplast)
   Genes: At4g32770

Genes: At3g63410, At4g32770, At1g64970

Subsystem: MetaCyc:vitamin E biosynthesis (tocotrienols)